Reactions with no subsystem in Gardnerella vaginalis
Subsystem of 2702.191 (emmamglass/bacterialvaginosis_interactions), a genome-scale metabolic model of Gardnerella vaginalis. It holds 92 reactions and 51 genes.
Gene identifiers with a prefix, such as fma:FMG_0874, appear to be sequence matches in KEGG and can belong to other species.

1. Udp-Glucose:1,2-Diacyl-3-O-(Alpha-D-Glucopyranosyl)-Sn-Glycerol (1->2) Glucosyltransferase, EC 2.4.1.208
   1,2-Diacyl-3-O-(alpha-D-glucopyranosyl)-sn-glycerol + UDP-glucose ⇌ Glcalpha1->2Glcalpha1->3acyl2Gro + UDP  (cytosol)
   Genes: fma:FMG_0874

2. Pled, EC 2.7.7.65
   2 GTP ⇌ cdiGMP + 2 PPi + 2 H+  (cytosol)
   Genes: bsed:DN745_08300 or bmx:BMS_2753 or gba:J421_2715 or mbu:Mbur_1899 or cap:CLDAP_13880 or pcay:FRD00_28285

3. ATP:adenylylsulfate 3'-phosphotransferase, EC 2.7.1.25
   Adenylylselenate + ATP ⇌ 3'-Phosphoadenylylselenate + ADP + H+  (cytosol)
   Genes: gak:X907_0578 or rpd:RPD_1153 or pmob:HG718_01310 or rpe:RPE_1761 or azt:TSH58p_03810 or abq:ABAZ39_06030

4. rxn11637
   NADPH + 3'-Phosphoadenylylselenate ⇌ NADP + Adenosine 3-5-bisphosphate + H+ + Selenite  (cytosol)

5. 3'(2'),5'-BISPHOSPHATE-NUCLEOTIDASE-RXN, EC 3.1.3.7
   Adenosine 3-5-bisphosphate + H2O → Phosphate + AMP  (cytosol)
   Genes: dal:Dalk_2742 or kst:KSMBR1_2007 or gvg:HMPREF0421_20492

6. Hydrogen-sulfide:ferredoxin oxidoreductase, EC 1.8.7.1
   3 H2O + Selenide + 6 Oxidizedferredoxin ⇌ 7 H+ + Selenite + 6 Reducedferredoxin  (cytosol)

7. Hydrogen selenide:NADP+ oxidoreductase, EC 1.8.1.2
   3 H2O + 3 NADPH + Selenide ⇌ 3 NADP + 10 H+ + Selenite  (cytosol)

8. dTDPglucose 4-epimerase, EC 5.1.3.2
   dTDPglucose ⇌ dTDP-galactose  (cytosol)
   Genes: con:TQ29_09885 or gvg:HMPREF0421_21174

9. Fructokinase, EC 2.7.1.1, 2.7.1.4
   ATP + D-Fructose ⇌ D-fructose-6-phosphate + ADP + H+  (cytosol)
   Genes: gvh:HMPREF9231_0350

10. N-Acetylmuramoyl-Ala amidohydrolase, EC 3.5.1.28
   N-Acetylmuramoyl-Ala + H2O ⇌ N-Acetyl-D-muramoate + L-Alanine  (cytosol)
   Genes: cth:Cthe_0605 or lagl:BEN83_03485 or btm:MC28_3152 or aft:BBF96_05200 or aur:HMPREF9243_1865

11. aminopeptidase (ala-gln)
   L-ala-L-gln + H2O ⇌ L-Alanine + L-Glutamine  (cytosol)

12. Ornithine Ketoacid Aminotransferase, EC 2.6.1.13
   Pyruvate + Ornithine ⇌ L-Alanine + L-Glutamate5-semialdehyde  (cytosol)

13. aminopeptidase (ala-leu)
   L-ala-L-leu + H2O ⇌ L-Alanine + L-Leucine  (cytosol)

14. aminopeptidase (met-ala)
   L-met-L-ala + H2O ⇌ L-Alanine + L-Methionine  (cytosol)

15. aminopeptidase (ala-his)
   L-ala-L-his + H2O ⇌ L-Histidine + L-Alanine  (cytosol)

16. Protein biosynthesis
   0.5 L-Alanine + 0.25 L-Arginine + 0.5 L-Asparagine + 0.5 L-Aspartate + 0.05 L-Cysteine + 0.25 L-Glutamine + 0.5 L-Glutamate + 0.5 Glycine + 0.05 L-Histidine + 0.5 L-Isoleucine + 0.5 L-Leucine + 0.5 L-Lysine + 0.25 L-Methionine + 0.5 L-Phenylalanine + 0.25 L-Proline + 0.5 L-Serine + 0.5 L-Threonine + 0.05 L-Tryptophan + 0.25 L-Tyrosine + 0.5 L-Valine + H2O + 20 ATP → Protein biosynthesis + 20 ADP + 20 Phosphate  (cytosol)

17. Biomass Reaction
   0.4 Protein biosynthesis + 0.15 RNA transcription + 0.05 DNA replication + 0.05 Lipid + 0.2 Cell Wall polymer + 0.2 Cofactor Pool + 20 H2O + 20 ATP → Biomass + 20 ADP + 20 Phosphate  (cytosol)

18. para-aminobenzoate synthetase component II
   L-Glutamine + Chorismate → Pyruvate + L-Glutamate + H+ + ABEE  (cytosol)

19. (S)-2-Acetolactate pyruvate-lyase (carboxylating), EC 2.2.1.6
   2-Hydroxyethyl-ThPP + Pyruvate ⇌ (2S)-2-hydroxy-2-methyl-3-oxobutanoate + TPP  (cytosol)
   Genes: gvh:HMPREF9231_0674

20. (S)-2-Aceto-2-hydroxybutanoate pyruvate-lyase (carboxylating), EC 2.2.1.6
   2-Oxobutyrate + 2-Hydroxyethyl-ThPP ⇌ 2-Aceto-2-hydroxybutanoate + TPP  (cytosol)
   Genes: gvh:HMPREF9231_0674

21. 2-Acetolactate pyruvate-lyase (carboxylating), EC 2.2.1.6
   Pyruvate + 2-Hydroxyethyl-ThPP ⇌ TPP + ALCTT  (cytosol)
   Genes: gvh:HMPREF9231_0674

22. Pyruvate Oxidase (2)
   H2O + 1.5 O2 + Phosphate + Pyruvate + H+ ⇌ CO2 + 2 H2O2 + Acetylphosphate  (cytosol)

23. Acetyl-Phosphate Ammonia:Thioredoxin Disulfide Oxidoreductase(Glycine-Forming), EC 1.21.4.2
   H2O + NH3 + Acetylphosphate + trdox ⇌ Phosphate + Glycine + H+ + trdrd  (cytosol)

24. Glycodeoxycholate amidohydrolase, EC 3.5.1.24
   Glycodeoxycholate + H2O ⇌ Deoxycholate + Glycine  (cytosol)
   Genes: metg:HT051_02635

25. Taurodeoxycholate amidohydrolase, EC 3.5.1.24
   Taurodeoxycholate + H2O ⇌ Taurine + Deoxycholate  (cytosol)
   Genes: metg:HT051_02635

26. O3-Acetyl-L-serine acetate-lyase (adding hydrogen sulfide), EC 2.5.1.47, 2.5.1.49
   H2S2O3 + O-Acetyl-L-serine + trdrd ⇌ Acetate + L-Cysteine + H+ + Sulfite + trdox  (cytosol)
   Genes: pfla:Pflav_073950 or gvh:HMPREF9231_0553

27. Citrate Oxaloacetate-Lyase (Forming Acetate From The Pro-S Carboxymethyl Group Of Citrate), EC 4.1.3.6
   Citrate ⇌ Acetate + Oxaloacetate  (cytosol)

28. Amp,Sulfite:Thioredoxin-Disulfide Oxidoreductase(Adenosine-5'-Phosphosulfate-Forming), EC 1.8.4.10
   APS + trdrd ⇌ AMP + H+ + Sulfite + trdox  (cytosol)

29. Hydrogen Sulfide Nadp Oxidoreductase
   3 H2O + NADP + H2S ⇌ NADPH + 5 H+ + Sulfite  (cytosol)

30. biotin synthase (ala-L producing)
   L-Cysteine + Dethiobiotin → L-Alanine + 2 H+ + BIOT  (cytosol)

31. Cofactor Pool
   0.005 ABEE + 0.005 Mn2+ + 0.005 Na+ + 0.005 Ca2+ + 0.005 Fe2+ + 0.005 K+ + 0.005 BIOT + 0.005 PAN + 0.005 Pyridoxol + 0.005 Folate + 0.005 Nicotinamide + 0.005 Riboflavin + 0.005 Thiamin + 0.005 Co2+ + 0.005 Mg + 0.005 Cl- + 0.005 Acetyl-CoA + 0.0005 CoA + 0.0005 FAD + 0.005 NAD + 0.005 NADH + 0.005 NADP + 0.005 NADPH + 0.005 ATP + 0.005 ADP + 0.5 Phosphate + 0.005 PPi + 0.005 GTP + 0.005 GDP → Cofactor Pool  (cytosol)

32. Monocarboxylic acid amide amidohydrolase, EC 3.5.1.4
   Monocarboxylic acid amide + H2O ⇌ NH3 + Carboxylic acid  (cytosol)
   Genes: vei:Veis_0353 or lagg:B0E33_10030

33. 2-dehydro-L-idonate:NADP+ 5-oxidoreductase, EC 1.1.1.274
   2-Dehydro-D-galactonate + NADP ⇌ 2,5-diketo-D-gluconate + NADPH + H+  (cytosol)
   Genes: gvg:HMPREF0421_20375

34. Glucose 6-Phosphate Dehydrogenase (G6P-A), EC 1.1.1.49
   NADP + 6-O-phosphonato-alpha-D-glucopyranose ⇌ NADPH + H+ + 6-phospho-D-glucono-1-5-lactone  (cytosol)
   Genes: gvg:HMPREF0421_21326

35. biotin carboxylase, EC 6.3.4.14
   Holo-[carboxylase] + ATP + H2CO3 ⇌ Carboxybiotin-carboxyl-carrier protein + ADP + Phosphate + H+  (cytosol)
   Genes: gvg:HMPREF0421_21230

36. Cyanoglycoside glucohydrolase, EC 3.2.1.21
   Cyanoglycoside + H2O ⇌ Cyanohydrin + D-Glucose  (cytosol)
   Genes: noa:BKM31_32915 or now:GBF35_11770

37. B-Galactosidase, EC 3.2.1.108, 3.2.1.23
   D-Glucose + Galactose → LACT + H2O  (cytosol)
   Genes: alus:STSP2_02529 or bbp:BBPR_0482 or gvh:HMPREF9231_1385 or gvg:HMPREF0421_21247 or lrs:PX52LOC_03356

38. R05617_c
   14 Farnesylfarnesylgeraniol + 37 1-4-Dihydroxy-2-naphthoate ⇌ 27 CO2 + 14 PPi + 135 H+ + 47 2dmmq7  (cytosol)
   Genes: gvh:HMPREF9231_0993

39. tRNA-guanine:queuine tRNA-ribosyltransferase, EC 2.4.2.29
   Base Q + tRNA guanine ⇌ tRNA queuine + Guanine  (cytosol)
   Genes: gvh:HMPREF9231_0066

40. Alpha-Amylase, Amy3, Putative / 1,4-Alpha-D-Glucan Glucanohydrolase, Putative, EC 3.2.1.1
   Starch ⇌ Dextrin  (cytosol)
   Genes: gvg:HMPREF0421_20579 or gvh:HMPREF9231_1307

41. CTP:tRNA cytidylyltransferase, EC 2.7.7.72
   tRNA with a 3' cytidine + CTP ⇌ tRNA with a 3' CC + PPi + H+  (cytosol)
   Genes: chu:CHU_2535

42. ATP:tRNA adenylyltransferase, EC 2.7.7.72
   tRNA with a 3' CC + ATP ⇌ tRNA with a 3' CCA end + PPi + H+  (cytosol)
   Genes: chu:CHU_2535

43. Atp:L-Selenomethione S-Adenosyltransferase, EC 2.5.1.6
   H2O + ATP + Selenomethionine ⇌ Se-Adenosylselenomethionine + Phosphate + PPi + H+  (cytosol)
   Genes: gvh:HMPREF9231_0802

44. Os03g0599800 protein, EC 5.4.99.30
   UDP-L-arabinofuranose ⇌ UDP-L-arabinose  (cytosol)
   Genes: gvg:HMPREF0421_20414 or lacy:A4V08_23345

45. Se-Adenosylselenohomocysteine hydrolase, EC 3.3.1.1
   Se-Adenosylselenohomocysteine + H2O ⇌ Selenohomocysteine + Adenosine  (cytosol)
   Genes: gvg:HMPREF0421_20382

46. ATP:N-acetyl-D-glucosamine 1-phosphotransferase, EC 2.7.1.162
   ATP + N-Acetyl-beta-D-glucosamine ⇌ 2-acetamido-2-deoxy-1-O-phosphonato-alpha-D-glucopyranose + ADP + H+  (cytosol)
   Genes: mro:MROS_1678

47. Udp Glucose Nad 6 Oxidoreductase
   H2O + NAD + UDP-glucose → UDPglucuronate + NADH + 4 H+  (cytosol)
   Genes: sst:SSUST3_0748

48. RNA transcription
   0.5 CTP + 0.5 UTP + 2 ATP + 0.5 GTP + H2O → RNA transcription + 2 ADP + 2 Phosphate + PPi  (cytosol)

49. fatty-acid--CoA ligase (n-C24:0), peroxisomal
   tetracosanoate + ATP + CoA → Lignoceroyl-CoA + PPi + AMP + H+  (cytosol)

50. fatty acid oxidation (tetradecansoyl-CoA), peroxisomal
   3 H2O + 3 NAD + 3 O2 + 3 CoA + Lignoceroyl-CoA ⇌ 3 NADH + 3 Acetyl-CoA + 3 H2O2 + 3 H+ + strcoa  (cytosol)

51. Fatty acid oxidation (double bond on odd num. carbon), peroxisomal
   6 H2O + 6 NAD + 5 O2 + 6 CoA + Tetradecenoyl-CoA ⇌ 6 NADH + 7 Acetyl-CoA + 5 H2O2 + 7 H+  (cytosol)

52. palmitoyl-UDP-glucosyltransferase (monoglucosyl)
   1,2-Diacyl-sn-glycerol dihexadecanoyl + UDP-glucose ⇌ UDP + Monoglucosyl-1,2 dipalmitoylglycerol  (cytosol)

53. Lipid composition
   0.005 Phosphatidylglycerophosphate ditetradecanoyl + 0.005 Phosphatidylglycerol dioctadecanoyl + 0.005 Diglucosyl-1,2 dipalmitoylglycerol + 0.005 Diglucosyl-1,2 dimyristoylglycerol + 0.005 Monoglucosyl-1,2 dipalmitoylglycerol + 0.005 Monoglucosyl-1,2 dimyristoylglycerol + 0.005 Phosphatidylglycerophosphate dihexadecanoyl → Lipid  (cytosol)

54. palmitoyl-UDP-glucosyltransferase (diglucosyl)
   UDP-glucose + Monoglucosyl-1,2 dipalmitoylglycerol ⇌ UDP + Diglucosyl-1,2 dipalmitoylglycerol  (cytosol)

55. protoporphyrinogen oxidase anaerobic
   ProtoporphyrinogenIX ⇌ 6 H+ + Protoporphyrin  (cytosol)

56. Protoporphyrinogen oxidase, EC 1.3.3.4
   3 O2 + 6 H+ + ProtoporphyrinogenIX ⇌ 6 H2O + Protoporphyrin  (cytosol)

57. Deoxycytidine kinase, EC 2.7.1.74
   dGTP + Deoxycytidine ⇌ ADP + H+ + dCMP  (cytosol)

58. aminopeptidase (pro-gly), EC 3.4.11.2
   L-Prolinylglycine + H2O → Glycine + 2 H+ + L-Proline  (cytosol)

59. myristoyl-UDP-glucosyltransferase (monoglucosyl)
   1,2-Diacyl-sn-glycerol ditetradecanoyl + UDP-glucose ⇌ UDP + Monoglucosyl-1,2 dimyristoylglycerol  (cytosol)

60. myristoyl-UDP-glucosyltransferase (diglucosyl)
   UDP-glucose + Monoglucosyl-1,2 dimyristoylglycerol ⇌ UDP + Diglucosyl-1,2 dimyristoylglycerol  (cytosol)

61. CDP-Diacylglycerol pyrophostatase (n-C16:0), EC 3.6.1.26
   CDP-1,2-dihexadecanoylglycerol + H2O ⇌ CMP + H+ + 1,2-dihexadecanoyl-sn-glycerol 3-phosphate  (cytosol)

62. Phospholipase A1 (phosphatidate, n-C16:0) (periplasm), EC 3.1.1.32
   1,2-dihexadecanoyl-sn-glycerol 3-phosphate + H2O ⇌ 2-hexadecanoyl-sn-glycerol 3-phosphate + H+ + Palmitate  (cytosol)

63. Lysophospholipase L2 (2-acylglycerophosphotidate, n-C16:0), EC 3.1.1.5
   H2O + 2-hexadecanoyl-sn-glycerol 3-phosphate ⇌ 2 H+ + Glycerol-3-phosphate + Palmitate  (cytosol)

64. Phosphatidylglycerol synthase (n-C16:0), EC 2.7.8.5
   CDP-1,2-dihexadecanoylglycerol + Glycerol-3-phosphate ⇌ Phosphatidylglycerophosphate dihexadecanoyl + CMP  (cytosol)

65. Phosphatidylglycerol synthase (n-C14:0), EC 2.7.8.5
   CDP-1,2-ditetradecanoylglycerol + Glycerol-3-phosphate ⇌ CMP + Phosphatidylglycerophosphate ditetradecanoyl  (cytosol)

66. glycerol-3-phosphate acyltransferase (C14:0), EC 2.3.1.15
   Glycerol-3-phosphate + Myristoyl-ACP ⇌ ACP + 1-tetradecanoyl-sn-glycerol 3-phosphate  (cytosol)

67. 1-tetradecanoyl-sn-glycerol 3-phosphate O-acyltransferase (n-C14:0), EC 2.3.1.51
   1-tetradecanoyl-sn-glycerol 3-phosphate + H+ + Myristoyl-ACP ⇌ 1,2-ditetradecanoyl-sn-glycerol 3-phosphate + ACP  (cytosol)

68. diacylglycerol kinase (n-C14:0), EC 2.7.1.107
   ATP + 1,2-Diacyl-sn-glycerol ditetradecanoyl ⇌ 1,2-ditetradecanoyl-sn-glycerol 3-phosphate + ADP  (cytosol)

69. CDP-Diacylglycerol pyrophostatase (n-C14:0), EC 3.6.1.26
   CDP-1,2-ditetradecanoylglycerol + H2O ⇌ CMP + H+ + 1,2-ditetradecanoyl-sn-glycerol 3-phosphate  (cytosol)

70. diacylglycerol kinase (n-C16:0), EC 2.7.1.107
   ATP + 1,2-Diacyl-sn-glycerol dihexadecanoyl ⇌ ADP + 1,2-dihexadecanoyl-sn-glycerol 3-phosphate  (cytosol)

71. UTP:D-fructose-6-phosphate 1-phosphotransferase, EC 2.7.1.11
   UTP + 6-O-phosphonato-beta-D-fructofuranose ⇌ UDP + H+ + 1,6-di-O-phosphonato-beta-D-fructofuranose  (cytosol)

72. Utp-Monosaccharide-1-Phosphate Uridylyltransferase, EC 2.7.7.64
   UTP + N-Acetyl-D-glucosamine1-phosphate ⇌ UDP-N-acetyl-D-mannosamine + PPi  (cytosol)

73. (E)-Octaprenyl-Diphosphate:Isopentenyl-Diphosphate Octaprenyltranstransferase, EC 2.5.1.-, 2.5.1.84, 2.5.1.85
   Isopentenyldiphosphate + Farnesylfarnesylgeraniol → Solanesyl diphosphate + PPi + H+  (cytosol)

74. OPPSYN-RXN, EC 2.5.1.-
   Isopentenyldiphosphate + Solanesyl diphosphate → PPi + H+ + (2E,6E,10E,14E,18E,22E,26E,30E,34E)-3,7,11,15,19,23,27,31,35,39-decamethyltetraconta-2,6,10,14,18,22,26,30,34,38-decaen-1-yl diphosphate  (cytosol)

75. undecaprenyl-diphosphate synthase
   (2E,6E,10E,14E,18E,22E,26E,30E,34E)-3,7,11,15,19,23,27,31,35,39-decamethyltetraconta-2,6,10,14,18,22,26,30,34,38-decaen-1-yl diphosphate + Isopentenyldiphosphate → PPi + H+ + Bactoprenyl diphosphate  (cytosol)

76. undecaprenyl-diphosphate synthase
   (E,E,E,E,E,E,E,Z,Z) Decaprenyl diphosphate + Isopentenyldiphosphate ⇌ PPi + H+ + Bactoprenyl diphosphate  (cytosol)

77. L-Aspartate:ammonia ligase (ADP-forming), EC 6.3.1.4
   ATP + NH3 + L-Aspartate → L-Asparagine + ADP + Phosphate + H+  (cytosol)

78. DNA replication
   dATP + 0.5 dCTP + TTP + 0.5 dGTP + 4 ATP + H2O → DNA replication + 4 ADP + 4 Phosphate + PPi  (cytosol)

79. Peptidoglycan synthesis
   Undecaprenyl-diphospho-N-acetylmuramoyl-(N-acetylglucosamine)-L-alanyl-gamma-D-glutamyl-L-lysyl-D-alanyl-D-alanine + Undecaprenyl-diphospho-N-acetylmuramoyl--N-acetylglucosamine-L-ala-D-glu-meso-2-6-diaminopimeloyl-D-ala-D-ala + 4 ATP + H2O → generic peptidoglycan (mass) + Bactoprenyl diphosphate + 0.5 D-Alanine + 4 ADP + 4 Phosphate  (cytosol)

80. UDP-N-acetylmuramoyl-L-alanyl-D-gamma-glutamyl-meso-2,6-diaminopimelate-D-alanine L,D-carboxypeptidase
   UDP-N-acetylmuramoyl-L-alanyl-D-gamma-glutamyl-meso-2,6-diaminopimelate-D-alanine + H2O ⇌ D-Alanine + UDP-N-acetylmuramoyl-L-alanyl-D-gamma-glutamyl-meso-2-6-diaminopimelate  (cytosol)

81. Gram positive cell wall biosynthesis
   0.05 Teichoic acid + 1.5 generic peptidoglycan (mass) → Cell Wall polymer  (cytosol)

82. Nicotinate Nucleotide Pyrophosphate Phosphoribosyltransferase Carboxylating
   3 Quinolinate + H+ + 5 PRPP → 6 PPi + 13 CO + 3 Nicotinate ribonucleotide  (cytosol)

83. acyl carrier protein synthase, mitochondrial
   H2O + CoA → Adenosine 3-5-bisphosphate + 2 H+ + Phosphopantetheine  (cytosol)

84. Sodium Pump, EC 3.6.3.9, 7.2.2.l
   3 Na+ [extracellular] + H2O [extracellular] + ATP [cytosol] + 2 K+ [extracellular] ⇌ ADP [cytosol] + Phosphate [cytosol] + H+ [cytosol] + 2 K+ [cytosol] + 3 Na+ [cytosol]

85. Teichoic acid biosynthesis
   N-Acetyl-beta-D-mannosaminyl-1,4-N-acetyl-D- glucosaminyldiphosphoundecaprenol + CDPglycerol → CMP + Teichoic acid  (cytosol)

86. UDP-N-acetylmuramate:L-alanyl-gamma-D-glutamyl-meso-diaminopimelate-D-alanine ligase
   ATP + UDP-MurNAc + L-alanine-D-glutamate-meso-2,6-diaminoheptanedioate-D-alanine ⇌ ADP + Phosphate + H+ + UDP-N-acetylmuramoyl-L-alanyl-D-gamma-glutamyl-meso-2,6-diaminopimelate-D-alanine  (cytosol)

87. Phospholipase A1 (phosphatidylglycerol, n-C18:0) (periplasm), EC 3.1.1.32
   H2O + Phosphatidylglycerol dioctadecanoyl ⇌ H+ + ocdca + 2-Acyl-sn-glycero-3-phosphoglycerol octadecanoyl  (cytosol)

88. Lysophospholipase L2 (2-acylglycerophosphoglycerol, n-C18:0), EC 3.1.1.5
   2-Acyl-sn-glycero-3-phosphoglycerol octadecanoyl + H2O ⇌ Glycerophosphoglycerol + H+ + ocdca  (cytosol)

89. Decaprenyl diphosphate synthase
   7 Isopentenyldiphosphate + Farnesyldiphosphate ⇌ 7 PPi + 7 H+ + (E,E,E,E,E,E,E,Z,Z) Decaprenyl diphosphate  (cytosol)

90. Deoxycytidine kinase, EC 2.7.1.74
   ATP + Deoxycytidine → H+ + dCMP + dGDP  (cytosol)

91. rxn41785_c, EC 1.17.1.11
   NAD + 2 Formate + 2 Oxidized-ferredoxins ⇌ NADH + 2 CO2 + H+ + 2 Reduced-ferredoxins  (cytosol)

92. rxn41598_c, EC 1.18.6.2
   40 H2O + 40 ATP + N2 + 12 Reduced-ferredoxins ⇌ 40 ADP + 40 Phosphate + 2 NH3 + 26 H+ + 3 H2 + 12 Oxidized-ferredoxins  (cytosol)